One subsystem of Path2Models BMID000000142095, a genome-scale metabolic model of Lactobacillus helveticus R0052: 2 reactions and 3 genes.
The model assigns no subsystems; reactions are grouped by the KEGG pathway of their KEGG reaction, so a group may be only a fragment of its pathway. Arrows are two-way because the pipeline did not curate directions.

1. D-Ribulose-5-phosphate 3-epimerase, EC 5.1.3.1
   D-xylulose 5-phosphate(2-) ⇌ D-ribulose 5-phosphate(2-)  (intracellular)
   Genes: R0052_04490
   KEGG R01529

2. UTP:alpha-D-glucose-1-phosphate uridylyltransferase, EC 2.7.7.9
   H(+) + diphosphate(3-) + UDP-D-glucose(2-) ⇌ H(+) + UTP (3-) + alpha-D-glucose 1-phosphate(2-)  (intracellular)
   Genes: R0052_08665 or R0052_09780
   KEGG R00289

Subsystem: Pentose and glucuronate interconversions